G_Biotin metabolism in an organism or community that the file does not name
Subsystem of haeplu (asaldivar93/haematococcus_lacustris), a genome-scale metabolic model of an organism or community that the file does not name. It holds 14 reactions and 8 genes.

reaction | equation | compartment | EC | gene rule | PMID
MACPOMh: malonyl-[acyl-carrier protein] O-methyltransferase | S-Adenosyl-L-methionine + Malonyl-[acyl-carrier protein] → S-Adenosyl-L-homocysteine + H+ + Malonyl-[acyl-carrier protein] methyl ester | chloroplast | - | KAL6763570.1 | -
MACPACh: malonyl-[acyl-carrier protein]-methyl-ester:malonyl-[acyl-carrier protein] C-acyltransferase | Malonyl-[acyl-carrier protein] + Malonyl-[acyl-carrier protein] methyl ester → acyl carrier protein + CO2 + 3-Ketoglutaryl-[acyl-carrier protein] methyl ester | chloroplast | - | KAL6746168.1 or KAL6746168.1 or KAL6746168.1 | -
HGACPOh: 3-hydroxyglutaryl-[acp]-methyl-ester:NADP+ oxidoreductase | H+ + Nicotinamide adenine dinucleotide phosphate - reduced + 3-Ketoglutaryl-[acyl-carrier protein] methyl ester → Nicotinamide adenine dinucleotide phosphate + 3-Hydroxyglutaryl-[acyl-carrier protein] methyl ester | chloroplast | - | KAL6757345.1 or KAL6751250.1 | -
GACPOh: glutaryl-[acp]-methyl-ester:NADP+ oxidoreductase | H+ + Nicotinamide adenine dinucleotide phosphate - reduced + Enoylglutaryl-[acyl-carrier protein] methyl ester → Nicotinamide adenine dinucleotide phosphate + Glutaryl-[acyl-carrier protein] methyl ester | chloroplast | - | KAL6752563.1 | -
GACPACh: glutaryl-[acp]-methyl-ester:malonyl-[acyl-carrier protein] C-acyltransferase (decarboxylating) | Malonyl-[acyl-carrier protein] + Glutaryl-[acyl-carrier protein] methyl ester → acyl carrier protein + CO2 + 3-Ketopimeloyl-[acyl-carrier protein] methyl ester | chloroplast | - | KAL6746168.1 or KAL6746168.1 or KAL6746168.1 | -
HPACPOh: 3-hydroxypimeloyl-[acp]-methyl-ester:NADP+ oxidoreductase | H+ + Nicotinamide adenine dinucleotide phosphate - reduced + 3-Ketopimeloyl-[acyl-carrier protein] methyl ester → Nicotinamide adenine dinucleotide phosphate + 3-Hydroxypimeloyl-[acyl-carrier protein] methyl ester | chloroplast | - | KAL6757345.1 or KAL6751250.1 | -
PACPOh: pimelyl-[acyl-carrier protein]-methyl-ester:NADP+ oxidoreductase | H+ + Nicotinamide adenine dinucleotide phosphate - reduced + Enoylpimeloyl-[acyl-carrier protein] methyl ester → Nicotinamide adenine dinucleotide phosphate + Pimeloyl-[acyl-carrier protein] methyl ester | chloroplast | - | KAL6752563.1 | -
PACPHh: pimeloyl-[acyl-carrier protein]-methyl-ester hydrolase | H2O + Pimeloyl-[acyl-carrier protein] methyl ester → Pimeloyl-[acyl-carrier protein] + Methanol | chloroplast | - | - | -
AOXSh: 8-amino-7-oxononanoate synthase (pimeloyl-ACP using) | ala-L + Pimeloyl-[acyl-carrier protein] → acyl carrier protein + CO2 + 8-Amino-7-oxononanoate | chloroplast | - | KAL6759367.1 or KAL6753741.1 | -
AMAOTh: adenosylmethionine-8-amino-7-oxononanoate transaminase | S-Adenosyl-L-methionine + 8-Amino-7-oxononanoate → S-Adenosyl-4-methylthio-2-oxobutanoate + 7,8-Diaminononanoate | chloroplast | - | KAL6758445.1 | -
DBTSh: dethiobiotin synthase | ATP + CO2 + 7,8-Diaminononanoate → ADP + 3 H+ + Phosphate + Dethiobiotin | chloroplast | - | KAL6758445.1 | -
BTS4h: Biotin synthase | S-Adenosyl-L-methionine + Dethiobiotin + Sulfur → H+ + L-Methionine + 5-Deoxyadenosine + Biotin | chloroplast | - | - | -
BACCLh: biotin-[acetyl-CoA-carboxylase] ligase | ATP + Biotin → Diphosphate + Biotinyl-5-AMP | chloroplast | - | - | -
BTNPLh: holocarboxylase synthestase (biotin protein ligase) | Biotinyl-5-AMP + Apocarboxlase → AMP + Holo-[carboxylase] + 2 H+ | chloroplast | - | - | -